483.52 (emmamglass/PATHGENN): Terpenoid backbone biosynthesis
Organism: Neisseria cinerea
10 reactions and 9 genes.
The model file names no subsystems; reactions are grouped by the subsystem or pathway that their identifiers have in BiGG, VMH, KEGG or MetaCyc, so a group may be only a fragment of its pathway.
The model names genes by KEGG entries, such as ncz:NCTC10294_00989. These are probably homologs, not this organism's own genes.

- 2-C-methyl-D-erythritol2-4-cyclodiphosphate + CMP → 2-phospho-4--cytidine5-diphospho-2-C-methyl-D-erythritol in the cytosol. 2-C-methyl-D-erythritol 2,4-cyclodiphosphate synthase (EC 4.6.1.12), encoded by ncz:NCTC10294_00989.
- 4--cytidine5-diphospho-2-C-methyl-D-erythritol + ATP ⇌ ADP + H+ + 2-phospho-4--cytidine5-diphospho-2-C-methyl-D-erythritol in the cytosol. Cdp-Me Kinase (EC 2.7.1.148), encoded by ncz:NCTC10294_00920.
- 2 H+ + 2-C-methyl-D-erythritol2-4-cyclodiphosphate + 2 Reducedferredoxin ⇌ H2O + 1-Hydroxy-2-methyl-2-butenyl 4-diphosphate + 2 Oxidizedferredoxin in the cytosol. (E)-4-hydroxy-3-methylbut-2-en-1-yl-diphosphate:oxidized ferredoxin (EC 1.17.7.1), encoded by ncz:NCTC10294_00823.
- 1-Hydroxy-2-methyl-2-butenyl 4-diphosphate + NADH + H+ → DMAPP + H2O + NAD in the cytosol. (E)-4-hydroxy-3-methylbut-2-en-1-yl diphosphate reductase (EC 1.17.1.2), encoded by sth:STH1670 or ncz:NCTC10294_00112.
- Isopentenyldiphosphate + DMAPP → PPi + H+ + Geranyldiphosphate in the cytosol. (2E,6E)-farnesyl diphosphate synthetase (EC 2.5.1.1), encoded by ncz:NCTC10294_01514.
- Geranyldiphosphate + Isopentenyldiphosphate → PPi + H+ + Farnesyldiphosphate in the cytosol. (2E,6E)-farnesyl diphosphate synthase (EC 2.5.1.10), encoded by ncz:NCTC10294_01514.
- Farnesyldiphosphate + 5 Isopentenyldiphosphate → Farnesylfarnesylgeraniol + 5 PPi + 5 H+ in the cytosol. (2E,6E)-Farnesyl-Diphosphate:Isopentenyl-Diphosphate Farnesyltranstransferase (Adding 5 Isopentenyl Units) (EC 2.5.1.90), encoded by ncz:NCTC10294_00039.
- NADPH + H+ + 1-Hydroxy-2-methyl-2-butenyl 4-diphosphate → H2O + NADP + Isopentenyldiphosphate in the cytosol. (E)-4-hydroxy-3-methylbut-2-en-1-yl diphosphate reductase (EC 1.17.1.2), encoded by sth:STH1670 or ncz:NCTC10294_00112.
- 7 Isopentenyldiphosphate + trans,trans,cis-Geranylgeranyl diphosphate → 7 PPi + 7 H+ + Bactoprenyl diphosphate in the cytosol. Di-Trans,Poly-Cis-Decaprenyl-Diphosphate:Isopentenyl-Diphosphate (EC 2.5.1.31), encoded by nme:NMB0186.
- 2-C-methyl-D-erythritol4-phosphate + NADP ⇌ NADPH + H+ + 1-deoxy-D-xylulose5-phosphate in the cytosol. 1-Deoxy-D-xylulose-5-phosphate isomeroreductase (EC 1.1.1.267), encoded by ncz:NCTC10294_01701.

Genes: ncz:NCTC10294_00989, nme:NMB0186, ncz:NCTC10294_00920, sth:STH1670, ncz:NCTC10294_00112, ncz:NCTC10294_00039, ncz:NCTC10294_00823, ncz:NCTC10294_01514, ncz:NCTC10294_01701